A KEGG organism pathway
Organism: Halomonas sp. 'Soap Lake #7' (Prokaryotes > Bacteria > other Gammaproteobacteria > Halomonas)
Derived from the reference map by orthology, which does not show that the pathway is active here.
Only part of this genome's gene assignments is listed here.

Reactions:
- L-Tyrosine => L-Tyrosyl-tRNA(Tyr). ATP + L-Tyrosine + tRNA(Tyr) <=> AMP + Diphosphate + L-Tyrosyl-tRNA(Tyr) (R02918, EC 6.1.1.1). Catalysed by tyrosyl-tRNA synthetase: B2G49_09740, B2G49_14515.
- L-Alanine => L-Alanyl-tRNA. ATP + L-Alanine + tRNA(Ala) <=> AMP + Diphosphate + L-Alanyl-tRNA (R03038, EC 6.1.1.7). Catalysed by alanyl-tRNA synthetase: B2G49_12890.
- L-Arginine => L-Arginyl-tRNA(Arg). ATP + L-Arginine + tRNA(Arg) <=> AMP + Diphosphate + L-Arginyl-tRNA(Arg) (R03646, EC 6.1.1.19). Catalysed by arginyl-tRNA synthetase: B2G49_21845.
- L-Asparaginyl-tRNA(Asn) => L-Aspartyl-tRNA(Asn). L-Asparaginyl-tRNA(Asn) + L-Glutamate + Orthophosphate + ADP <=> L-Aspartyl-tRNA(Asn) + L-Glutamine + ATP + H2O (R04212, EC 6.3.5.6). Catalysed by aspartyl-tRNA(Asn)/glutamyl-tRNA(Gln) amidotransferase subunit A: B2G49_02735, B2G49_05035, B2G49_15175, B2G49_15685; aspartyl-tRNA(Asn)/glutamyl-tRNA(Gln) amidotransferase subunit B: gatB (B2G49_05030); aspartyl-tRNA(Asn)/glutamyl-tRNA(Gln) amidotransferase subunit C: B2G49_05040.
- L-Cysteine => L-Cysteinyl-tRNA(Cys). ATP + L-Cysteine + tRNA(Cys) <=> AMP + Diphosphate + L-Cysteinyl-tRNA(Cys) (R03650, EC 6.1.1.16). Catalysed by cysteinyl-tRNA synthetase: B2G49_00935, B2G49_07750.
- L-Glutamine => Glutaminyl-tRNA. ATP + L-Glutamine + tRNA(Gln) <=> AMP + Diphosphate + Glutaminyl-tRNA (R03652, EC 6.1.1.18). Catalysed by glutaminyl-tRNA synthetase: B2G49_07755.
- Glutaminyl-tRNA => L-Glutamyl-tRNA(Gln). Glutaminyl-tRNA + L-Glutamate + Orthophosphate + ADP <=> L-Glutamyl-tRNA(Gln) + L-Glutamine + ATP + H2O (R03905, EC 6.3.5.7). Catalysed by aspartyl-tRNA(Asn)/glutamyl-tRNA(Gln) amidotransferase subunit A: B2G49_02735, B2G49_05035, B2G49_15175, B2G49_15685; aspartyl-tRNA(Asn)/glutamyl-tRNA(Gln) amidotransferase subunit B: gatB; aspartyl-tRNA(Asn)/glutamyl-tRNA(Gln) amidotransferase subunit C: B2G49_05040.
- Glycine => Glycyl-tRNA(Gly). ATP + Glycine + tRNA(Gly) <=> AMP + Diphosphate + Glycyl-tRNA(Gly) (R03654, EC 6.1.1.14). Catalysed by glycyl-tRNA synthetase alpha chain: B2G49_19090; glycyl-tRNA synthetase beta chain: B2G49_19085.
- L-Histidine => L-Histidyl-tRNA(His). ATP + L-Histidine + tRNA(His) <=> AMP + Diphosphate + L-Histidyl-tRNA(His) (R03655, EC 6.1.1.21). Catalysed by histidyl-tRNA synthetase: B2G49_13345.
- L-Isoleucine => L-Isoleucyl-tRNA(Ile). ATP + L-Isoleucine + tRNA(Ile) <=> AMP + Diphosphate + L-Isoleucyl-tRNA(Ile) (R03656, EC 6.1.1.5). Catalysed by isoleucyl-tRNA synthetase: B2G49_14405.
- L-Leucine => L-Leucyl-tRNA. ATP + L-Leucine + tRNA(Leu) <=> AMP + Diphosphate + L-Leucyl-tRNA (R03657, EC 6.1.1.4). Catalysed by leucyl-tRNA synthetase: B2G49_08650.
- L-Lysine => L-Lysyl-tRNA. ATP + L-Lysine + tRNA(Lys) <=> AMP + Diphosphate + L-Lysyl-tRNA (R03658, EC 6.1.1.6). Catalysed by lysyl-tRNA synthetase, class II: B2G49_14105.
- L-Methionine => L-Methionyl-tRNA. ATP + L-Methionine + tRNA(Met) <=> AMP + Diphosphate + L-Methionyl-tRNA (R03659, EC 6.1.1.10). Catalysed by methionyl-tRNA synthetase: metG (B2G49_06740).
- L-Methionyl-tRNA + 10-Formyltetrahydrofolate <=> Tetrahydrofolate + N-Formylmethionyl-tRNA (R03940, EC 2.1.2.9). Catalysed by methionyl-tRNA formyltransferase: B2G49_13415.
- L-Phenylalanine => L-Phenylalanyl-tRNA(Phe). ATP + L-Phenylalanine + tRNA(Phe) <=> AMP + Diphosphate + L-Phenylalanyl-tRNA(Phe) (R03660, EC 6.1.1.20). Catalysed by phenylalanyl-tRNA synthetase alpha chain: B2G49_07825; phenylalanyl-tRNA synthetase beta chain: B2G49_07820.
- L-Proline => L-Prolyl-tRNA(Pro). ATP + L-Proline + tRNA(Pro) <=> AMP + Diphosphate + L-Prolyl-tRNA(Pro) (R03661, EC 6.1.1.15). Catalysed by prolyl-tRNA synthetase: B2G49_06145.
- L-Serine => L-Seryl-tRNA(Ser). ATP + L-Serine + tRNA(Ser) <=> AMP + Diphosphate + L-Seryl-tRNA(Ser) (R03662, EC 6.1.1.11). Catalysed by seryl-tRNA synthetase: B2G49_10415.
- L-Threonine => L-Threonyl-tRNA(Thr). ATP + L-Threonine + tRNA(Thr) <=> AMP + Diphosphate + L-Threonyl-tRNA(Thr) (R03663, EC 6.1.1.3). Catalysed by threonyl-tRNA synthetase: B2G49_00920, B2G49_07845.
- L-Tryptophan => L-Tryptophanyl-tRNA(Trp). ATP + L-Tryptophan + tRNA(Trp) <=> AMP + Diphosphate + L-Tryptophanyl-tRNA(Trp) (R03664, EC 6.1.1.2). Catalysed by tryptophanyl-tRNA synthetase: B2G49_14365.
- L-Valine => L-Valyl-tRNA(Val). ATP + L-Valine + tRNA(Val) <=> AMP + Diphosphate + L-Valyl-tRNA(Val) (R03665, EC 6.1.1.9). Catalysed by valyl-tRNA synthetase: B2G49_13705.
- L-Aspartate => L-Aspartyl-tRNA(Asp). tRNA(Asp) + L-Aspartate + ATP <=> L-Aspartyl-tRNA(Asp) + Diphosphate + AMP (R05577, EC 6.1.1.12). Catalysed by aspartyl-tRNA synthetase: B2G49_07095.
- L-Glutamate => L-Glutamyl-tRNA(Glu). tRNA(Glu) + L-Glutamate + ATP <=> L-Glutamyl-tRNA(Glu) + Diphosphate + AMP (R05578, EC 6.1.1.17). Catalysed by glutamyl-tRNA synthetase: B2G49_03125.
- L-Serine => L-Seryl-tRNA(Sec). ATP + L-Serine + tRNA(Sec) <=> AMP + Diphosphate + L-Seryl-tRNA(Sec) (R08218, EC 6.1.1.11). Catalysed by seryl-tRNA synthetase: B2G49_10415.

Other genes on the map:
- B2G49_03785: tRNA-Asn [K14220]
- B2G49_00300: tRNA-Asp [K14221]

This pathway is Aminoacyl-tRNA biosynthesis - Halomonas sp. 'Soap Lake #7'.
KEGG pathway haso00970
Class: Genetic Information Processing > Translation
